# De Novo Triacylglycerol Biosynthesis TG(15:0/18:2(9Z,12Z)/22:1(13Z)) (SMP0088916, PW089935)

Organism: Rattus norvegicus
Category: Metabolic

## Description
A triglyceride (TG, triacylglycerol, TAG, or triacylglyceride) is an ester derived from glycerol and three fatty acids. Triglycerides are the main constituents of body fat in humans and other animals, as well as vegetable fat. They are also present in the blood to enable the bidirectional transference of adipose fat and blood glucose from the liver, and are a major component of human skin oils (Wikipedia). De novo biosynthesis of triglycerides is also known as the phosphatidic acid pathway, and it is mainly associated with the liver and adipose tissue. All membrane-localized enzymes are coloured dark green in the image. First, dihydroxyacetone phosphate (or glycerone phosphate) from glycolysis is used by the cytosolic enzyme glycerol-3-phosphate dehydrogenase [NAD(+)] to synthesize sn-glycerol 3-phosphate. Second, the mitochondrial outer membrane enzyme glycerol-3-phosphate acyltransferase esterifies an acyl-group to the sn-1 position of sn-glycerol 3-phosphate to form 1-acyl-sn-glycerol 3-phosphate (lysophosphatidic acid or LPA). The next three steps are localized to the endoplasmic reticulum membrane. The enzyme 1-acyl-sn-glycerol-3-phosphate acyltransferase converts LPA into phosphatidic acid (1,2-diacyl-sn-glycerol 3-phosphate) by esterifying an acyl-group to the sn-2 position of the glycerol backbone. Next, magnesium-dependent phosphatidate phosphatase catalyzes the conversion of phosphatidic acid into diacylglycerol. Last, the enzyme diacylglycerol O-acyltransferase synthesizes triacylglycerol from diacylglycerol and a fatty acyl-CoA.

## Proteins
Glycerol-3-phosphate dehydrogenase [NAD(+)] (Gpd1l, D3ZAP9); Glycerol-3-phosphate acyltransferase 2, mitochondrial (Gpat2, D3ZI76); 1-acylglycerol-3-phosphate O-acyltransferase 1; Lipin 2; Diacylglycerol O-acyltransferase 1 (Dgat1, Q9ERM3)

## Metabolites
Coenzyme A; DG(15:0/18:2(9Z,12Z)/0:0); Dihydroxyacetone phosphate; Erucoyl-CoA; Glycerol 3-phosphate; Hydrogen Ion; LPA(15:0/0:0); Linoleoyl-CoA; NAD; NADH; PA(15:0/18:2(9Z,12Z)); Pentadecanoyl-CoA; Phosphate; TG(15:0/18:2(9Z,12Z)/22:1(13Z)); Water

## Steps
1. NADH + Dihydroxyacetone phosphate + Hydrogen Ion => NAD + Glycerol 3-phosphate; catalyst: Glycerol-3-phosphate dehydrogenase [NAD(+)], cytoplasmic (Gpd1l)
2. Pentadecanoyl-CoA + Glycerol 3-phosphate => Coenzyme A + LPA(15:0/0:0); catalyst: Glycerol-3-phosphate acyltransferase 2, mitochondrial (Gpat2)
3. Transport: LPA(15:0/0:0) [Mitochondrial Outer Membrane] => LPA(15:0/0:0) [Endoplasmic Reticulum Membrane]
4. Linoleoyl-CoA + LPA(15:0/0:0) => Coenzyme A + PA(15:0/18:2(9Z,12Z)); catalyst: 1-acylglycerol-3-phosphate O-acyltransferase 1
5. Water + PA(15:0/18:2(9Z,12Z)) => DG(15:0/18:2(9Z,12Z)/0:0) + Phosphate; catalyst: Lipin 2
6. DG(15:0/18:2(9Z,12Z)/0:0) + Erucoyl-CoA => Coenzyme A + TG(15:0/18:2(9Z,12Z)/22:1(13Z)); catalyst: Diacylglycerol O-acyltransferase (Dgat1)

## Linked pathways
Glycolysis via Dihydroxyacetone phosphate